Glutamate metabolism in an organism or community that the file does not name
Subsystem of bg11-EX_photon_e127.48-EX_fe2_e6.61eminus05-EX_fe3_e6.02eminus05-wt_28h_mv_30Context_Model (extrevaro/e-merlin), a genome-scale metabolic model of an organism or community that the file does not name. It holds 3 reactions and 4 genes.
The model file names no subsystems; reactions are grouped by the subsystem or pathway that their identifiers have in BiGG, VMH, KEGG or MetaCyc, so a group may be only a fragment of its pathway.

reaction | equation | compartment | EC | gene rule | PMID
GLUDC: Glutamate Decarboxylase | H+ + L-Glutamate -> CO2 + 4-Aminobutanoate | cytosol | 4.1.1.15 | SGL_RS04385 | -
GLUDy: Glutamate dehydrogenase (NADP) | H2O + Nicotinamide adenine dinucleotide phosphate + L-Glutamate <-> H+ + Nicotinamide adenine dinucleotide phosphate - reduced + 2-Oxoglutarate + Ammonium | cytosol | 1.4.1.13, 1.4.1.3, 1.4.1.4 | SGL_RS16330 | -
GLNS: Glutamine synthetase | ATP C10H12N5O13P3 + L-Glutamate + Ammonium -> ADP C10H12N5O10P2 + H+ + Phosphate + L-Glutamine | cytosol | 6.3.1.2 | SGL_RS04340 or SGL_RS11925 | -

Genes: SGL_RS04385, SGL_RS16330, SGL_RS04340, SGL_RS11925